Reactions with no subsystem in Prevotellaceae bacterium CIM:MAG 724 (metagenomic species pangenome msp_0535) (part 2 of 2)
Subsystem of Gut microbiome atlas model msp_0535, a genome-scale metabolic model of Prevotellaceae bacterium CIM:MAG 724 (metagenomic species pangenome msp_0535). It holds 340 reactions.

164. NADH:ubiquinone oxidoreductase, EC 1.6.5.3
   NADH + H+ + Q -> NAD + QH2  (cytosol)

165. Protein-tyrosine-phosphate phosphohydrolase, EC 3.1.3.48
   H2O + Protein tyrosine phosphate -> Phosphate + H+ + Protein tyrosine  (cytosol)

166. rxn06285, EC 2.1.1.72
   S-Adenosyl-L-methionine + DNA adenine -> S-Adenosyl-homocysteine + H+ + DNA 6-methylaminopurine  (cytosol)

167. uroporphyrinogen methyltransferase, EC 2.1.1.107
   2 S-Adenosyl-L-methionine + UroporphyrinogenIII <-> 2 S-Adenosyl-homocysteine + 4 H+ + Sirohydrochlorin  (cytosol)

168. sirohydrochlorin ferrochelatase
   Fe2+ + Sirohydrochlorin <-> 2 H+ + Siroheme  (cytosol)

169. tRNA-uridine uracilmutase, EC 5.4.99.12
   tRNA uridine -> tRNA pseudouridine  (cytosol)

170. alpha-L-fucoside fucohydrolase, EC 3.2.1.51
   H2O + alpha-L-Fucoside -> Alcohol + L-Fucose  (cytosol)

171. rxn06394, EC 3.2.1.18
   H2O + GM3 -> Neu5Ac + LacCer  (cytosol)

172. tRNA-guanine:queuine tRNA-ribosyltransferase, EC 2.4.2.29
   Base Q + tRNA guanine -> H+ + Guanine + tRNA queuine  (cytosol)

173. NADH:protein-disulfide oxidoreductase, EC 1.8.1.8
   NAD + Protein dithiol -> NADH + H+ + Protein disulfide  (cytosol)

174. NADPH:protein-disulfide oxidoreductase, EC 1.8.1.8
   NADP + Protein dithiol <-> NADPH + H+ + Protein disulfide  (cytosol)

175. S-(2-Hydroxyacyl)glutathione hydrolase, EC 3.1.2.6
   H2O + S-(2-Hydroxyacyl)glutathione -> GSH + 2-Hydroxy carboxylate  (cytosol)

176. Aminoacyl-tRNA aminoacylhydrolase, EC 3.1.1.29
   H2O + N-Substituted aminoacyl-tRNA -> H+ + tRNA + N-Substituted amino acid  (cytosol)

177. 2'-Deoxyribonucleoside diphosphate:oxidized-thioredoxin, EC 1.17.4.1
   trdrd + Ribonucleoside diphosphate -> H2O + 2'-Deoxyribonucleoside diphosphate + trdox  (cytosol)

178. 2'-Deoxyribonucleoside triphosphate:oxydized-thioredoxin, EC 1.17.4.2
   Ribonucleoside triphosphate + trdrd -> H2O + 2'-Deoxyribonucleoside triphosphate + trdox  (cytosol)

179. Digalactosyl-diacylglycerol galactohydrolase, EC 3.2.1.22
   H2O + DGDG -> Galactose + MGDG  (cytosol)

180. Biotin:apo-[acetyl-CoA:carbondioxide ligase (ADP-forming)] ligase, EC 6.3.4.15
   ATP + H+ + BIOT + Apo-[acetyl-CoA carboxylase] -> PPi + AMP + Holo-[acetyl-CoA carboxylase]  (cytosol)

181. rxn06760, EC 3.2.1.18
   H2O + GD1a -> Neu5Ac + GM1  (cytosol)

182. D-Galactosyl-N-acetyl-D-galactosaminyl-(N-acetylneuraminyl)-D-, EC 3.2.1.23
   H2O + GM1 -> Galactose + GM2  (cytosol)

183. rxn06752, EC 3.2.1.18
   H2O + GM2 -> Neu5Ac + GA2  (cytosol)

184. Formate acetyltransferase-glycine, EC 1.97.1.4
   S-Adenosyl-L-methionine + Dihydroflavodoxin + [Formate C-acetyltransferase]-glycine <-> L-Methionine + 5'-Deoxyadenosine + Flavodoxin semiquinone + [Formate C-acetyltransferase]-glycin-2-yl radical  (cytosol)

185. Cyanoglycoside glucohydrolase, EC 3.2.1.21
   H2O + Cyanoglycoside -> D-Glucose + Cyanohydrin  (cytosol)

186. rxn06889, EC 1.1.1.1
   cis-3-Chloro-2-propene-1-ol -> 2 H+ + cis-3-Chloroallyl aldehyde  (cytosol)

187. Formyl-L-methionyl peptide amidohydrolase, EC 3.5.1.88
   H2O + Formyl-L-methionyl peptide <-> Formate + H+ + Methionyl peptide  (cytosol)

188. rubredoxin:superoxide oxidoreductase, EC 1.15.1.2
   2 H+ + O2- + Reduced rubredoxin <-> H2O2 + Oxidized rubredoxin  (cytosol)

189. rxn07056, EC 3.5.1.1, 3.5.1.2, 3.5.1.3, 3.5.1.4, 3.5.1.5, 3.5.1.6, 3.5.1.12, 3.5.1.19, 3.5.1.20, 3.5.1.29, 3.5.1.30, 3.5.1.35, 3.5.1.38, 3.5.1.42, 3.5.1.43, 3.5.1.44
   H2O + Amide -> NH3 + Carboxylic acid  (cytosol)

190. rxn07059, EC 3.5.3.5, 3.5.3.6, 3.5.3.9, 3.5.3.12, 3.5.3.13
   NH3 + Amide -> H2O + H+ + Amidines  (cytosol)

191. NADH:quinone oxidoreductase, EC 1.6.5.2
   NADH + H+ + Chinone -> NAD + Quinol  (cytosol)

192. protein N6-(octanoyl)lysine:sulfur sulfurtransferase, EC 2.8.1.8
   2 S-Adenosyl-L-methionine + 2 H2S + Protein N6-(octanoyl)lysine -> 2 L-Methionine + 2 5'-Deoxyadenosine + Protein N6-(lipoyl)lysine  (cytosol)

193. 3-oxoacyl-[acyl-carrier-protein] reductase (n-C12:1), EC 1.1.1.100
   NADPH + H+ + 3-oxo-cis-dodec-5-enoyl-[acyl-carrier protein] -> NADP + (R)-3-hydroxy-cis-dodec-5-enoyl-[acyl-carrier protein]  (cytosol)

194. 3-oxoacyl-[acyl-carrier-protein] reductase (n-C14:1), EC 1.1.1.100
   NADPH + H+ + 3-oxo-cis-myristol-7-eoyl-[acyl-carrier protein] -> NADP + (R)-3-hydroxy-cis-myristol-7-eoyl-[acyl-carrier protein]  (cytosol)

195. 3-oxoacyl-[acyl-carrier-protein] reductase (n-C16:1), EC 1.1.1.100
   NADPH + H+ + 3-oxo-cis-palm-9-eoyl-[acyl-carrier protein] -> NADP + (R)-3-hydroxy-cis-palm-9-eoyl-[acyl-carrier protein]  (cytosol)

196. 3-oxoacyl-[acyl-carrier-protein] reductase (n-C18:0), EC 1.1.1.100
   NADPH + H+ + 3-Oxooctadecanoyl-[acyl-carrier protein] -> NADP + R-3-Hydroxyoctadecanoyl-acyl-carrierprotein-  (cytosol)

197. 3-oxoacyl-[acyl-carrier-protein] reductase (n-C18:1), EC 1.1.1.100
   NADPH + H+ + 3-oxo-cis-vacc-11-enoyl-[acyl-carrier protein] -> NADP + (R)-3-hydroxy-cis-vacc-11-enoyl-[acyl-carrier protein]  (cytosol)

198. 3-oxoacyl-[acyl-carrier-protein] reductase (n-C4:0), EC 1.1.1.100
   NADPH + H+ + Acetoacetyl-ACP -> NADP + (R)-3-Hydroxyacyl-[acyl-carrier protein]  (cytosol)

199. Arbutin 6-phosphate glucohydrolase, EC 3.2.1.86
   H2O + Arbutin-6P -> D-glucose-6-phosphate + Quinol  (cytosol)

200. N-acetyl-D-galactosamine 1-phosphatase (periplasm), EC 3.1.3.10
   H2O + N-Acetyl-D-galactosamine 1-phosphate -> Phosphate + H+ + N-Acetyl-D-chondrosamine  (cytosol)

201. 1-tetradecanoyl-sn-glycerol 3-phosphate O-acyltransferase (n-C12:0), EC 2.3.1.51
   Dodecanoyl-ACP + 1-dodecanoyl-sn-glycerol 3-phosphate -> ACP + 1,2-didodecanoyl-sn-glycerol 3-phosphate  (cytosol)

202. 1-tetradec-7-enoyl-sn-glycerol 3-phosphate O-acyltransferase (n-C14:1), EC 2.3.1.51
   Tetradecenoyl-ACP + 1-tetradec-7-enoyl-sn-glycerol 3-phosphate <-> ACP + 1,2-ditetradec-7-enoyl-sn-glycerol 3-phosphate  (cytosol)

203. 1-octadec-7-enoyl-sn-glycerol 3-phosphate O-acyltransferase (n-C18:1), EC 2.3.1.51
   Octadecenoyl-ACP + 1-octadec-11-enoyl-sn-glycerol 3-phosphate <-> ACP + 1,2-dioctadec-11-enoyl-sn-glycerol 3-phosphate  (cytosol)

204. CDP-diacylglycerol synthetase (n-C18:1), EC 2.7.7.41
   CTP + 1,2-dioctadec-11-enoyl-sn-glycerol 3-phosphate <-> PPi + CDP-1,2-dioctadec-11-enoylglycerol  (cytosol)

205. Phosphatidylserine syntase (n-C18:1), EC 2.7.8.8
   L-Serine + CDP-1,2-dioctadec-11-enoylglycerol -> CMP + H+ + phosphatidylserine dioctadec-11-enoyl  (cytosol)

206. Phosphatidylserine decarboxylase (n-C18:1), EC 4.1.1.65
   2 H+ + phosphatidylserine dioctadec-11-enoyl <-> CO2 + phosphatidylethanolamine dioctadec-11-enoyl  (cytosol)

207. CDP-diacylglycerol synthetase (n-C14:1), EC 2.7.7.41
   CTP + 1,2-ditetradec-7-enoyl-sn-glycerol 3-phosphate <-> PPi + CDP-1,2-ditetradec-7-enoylglycerol  (cytosol)

208. Phosphatidylserine syntase (n-C14:1), EC 2.7.8.8
   L-Serine + CDP-1,2-ditetradec-7-enoylglycerol -> CMP + H+ + phosphatidylserine ditetradec-7-enoyl  (cytosol)

209. Phosphatidylserine decarboxylase (n-C14:1), EC 4.1.1.65
   2 H+ + phosphatidylserine ditetradec-7-enoyl <-> CO2 + phosphatidylethanolamine ditetradec-7-enoyl  (cytosol)

210. CDP-diacylglycerol synthetase (n-C12:0), EC 2.7.7.41
   CTP + 1,2-didodecanoyl-sn-glycerol 3-phosphate <-> PPi + CDP-1,2-didodecanoylglycerol  (cytosol)

211. Phosphatidylserine syntase (n-C12:0), EC 2.7.8.8
   L-Serine + CDP-1,2-didodecanoylglycerol -> CMP + H+ + phosphatidylserine didodecanoyl  (cytosol)

212. Phosphatidylserine decarboxylase (n-C12:0), EC 4.1.1.65
   2 H+ + phosphatidylserine didodecanoyl <-> CO2 + phosphatidylethanolamine didodecanoyl  (cytosol)

213. 1-tetradecanoyl-sn-glycerol 3-phosphate O-acyltransferase (n-C14:0), EC 2.3.1.51
   Myristoyl-ACP + 1-tetradecanoyl-sn-glycerol 3-phosphate -> ACP + 1,2-ditetradecanoyl-sn-glycerol 3-phosphate  (cytosol)

214. CDP-diacylglycerol synthetase (n-C14:0), EC 2.7.7.41
   CTP + 1,2-ditetradecanoyl-sn-glycerol 3-phosphate <-> PPi + CDP-1,2-ditetradecanoylglycerol  (cytosol)

215. Phosphatidylserine syntase (n-C14:0), EC 2.7.8.8
   L-Serine + CDP-1,2-ditetradecanoylglycerol -> CMP + H+ + phosphatidylserine ditetradecanoyl  (cytosol)

216. Phosphatidylserine decarboxylase (n-C14:0), EC 4.1.1.65
   2 H+ + phosphatidylserine ditetradecanoyl <-> CO2 + phosphatidylethanolamine ditetradecanoyl  (cytosol)

217. 1-hexadecanoyl-sn-glycerol 3-phosphate O-acyltransferase (n-C16:0), EC 2.3.1.51
   Palmitoyl-ACP + 1-hexadecanoyl-sn-glycerol 3-phosphate -> ACP + 1,2-dihexadecanoyl-sn-glycerol 3-phosphate  (cytosol)

218. CDP-diacylglycerol synthetase (n-C16:0), EC 2.7.7.41
   CTP + 1,2-dihexadecanoyl-sn-glycerol 3-phosphate <-> PPi + CDP-1,2-dihexadecanoylglycerol  (cytosol)

219. Phosphatidylserine syntase (n-C16:0), EC 2.7.8.8
   L-Serine + CDP-1,2-dihexadecanoylglycerol -> CMP + H+ + phosphatidylserine dihexadecanoyl  (cytosol)

220. Phosphatidylserine decarboxylase (n-C16:0), EC 4.1.1.65
   2 H+ + phosphatidylserine dihexadecanoyl <-> CO2 + phosphatidylethanolamine dihexadecanoyl  (cytosol)

221. 1-hexadec-7-enoyl-sn-glycerol 3-phosphate O-acyltransferase (n-C16:1), EC 2.3.1.51
   Hexadecenoyl-ACP + 1-hexadec-9-enoyl-sn-glycerol 3-phosphate -> ACP + 1,2-dihexadec-9-enoyl-sn-glycerol 3-phosphate  (cytosol)

222. CDP-diacylglycerol synthetase (n-C16:1), EC 2.7.7.41
   CTP + 1,2-dihexadec-9-enoyl-sn-glycerol 3-phosphate <-> PPi + CDP-1,2-dihexadec-9-enoylglycerol  (cytosol)

223. Phosphatidylserine syntase (n-C16:1), EC 2.7.8.8
   L-Serine + CDP-1,2-dihexadec-9-enoylglycerol -> CMP + H+ + phosphatidylserine dihexadec-9-enoyl  (cytosol)

224. Phosphatidylserine decarboxylase (n-C16:1), EC 4.1.1.65
   2 H+ + phosphatidylserine dihexadec-9-enoyl <-> CO2 + phosphatidylethanolamine dihexadec-9enoyl  (cytosol)

225. 1-octadecanoyl-sn-glycerol 3-phosphate O-acyltransferase (n-C18:0), EC 2.3.1.51
   Octadecanoyl-ACP + 1-octadecanoyl-sn-glycerol 3-phosphate -> ACP + 1,2-dioctadecanoyl-sn-glycerol 3-phosphate  (cytosol)

226. CDP-diacylglycerol synthetase (n-C18:0), EC 2.7.7.41
   CTP + 1,2-dioctadecanoyl-sn-glycerol 3-phosphate <-> PPi + CDP-1,2-dioctadecanoylglycerol  (cytosol)

227. Phosphatidylserine syntase (n-C18:0), EC 2.7.8.8
   L-Serine + CDP-1,2-dioctadecanoylglycerol -> CMP + H+ + phosphatidylserine dioctadecanoyl  (cytosol)

228. Phosphatidylserine decarboxylase (n-C18:0), EC 4.1.1.65
   2 H+ + phosphatidylserine dioctadecanoyl <-> CO2 + phosphatidylethanolamine dioctadecanoyl  (cytosol)

229. diacylglycerol kinase (n-C12:0), EC 2.7.1.107
   ATP + 1,2-Diacyl-sn-glycerol didodecanoyl -> ADP + 1,2-didodecanoyl-sn-glycerol 3-phosphate  (cytosol)

230. diacylglycerol kinase (n-C14:0), EC 2.7.1.107
   ATP + 1,2-Diacyl-sn-glycerol ditetradecanoyl -> ADP + 1,2-ditetradecanoyl-sn-glycerol 3-phosphate  (cytosol)

231. diacylglycerol kinase (n-C14:1), EC 2.7.1.107
   ATP + 1,2-Diacyl-sn-glycerol ditetradec-7-enoyl -> ADP + 1,2-ditetradec-7-enoyl-sn-glycerol 3-phosphate  (cytosol)

232. diacylglycerol kinase (n-C16:0), EC 2.7.1.107
   ATP + 1,2-Diacyl-sn-glycerol dihexadecanoyl -> ADP + 1,2-dihexadecanoyl-sn-glycerol 3-phosphate  (cytosol)

233. diacylglycerol kinase (n-C16:1), EC 2.7.1.107
   ATP + 1,2-Diacyl-sn-glycerol dihexadec-9-enoyl -> ADP + 1,2-dihexadec-9-enoyl-sn-glycerol 3-phosphate  (cytosol)

234. diacylglycerol kinase (n-C18:0), EC 2.7.1.107
   ATP + 1,2-Diacyl-sn-glycerol dioctadecanoyl -> ADP + 1,2-dioctadecanoyl-sn-glycerol 3-phosphate  (cytosol)

235. diacylglycerol kinase (n-C18:1), EC 2.7.1.107
   ATP + 1,2-Diacyl-sn-glycerol dioctadec-11-enoyl -> ADP + 1,2-dioctadec-11-enoyl-sn-glycerol 3-phosphate  (cytosol)

236. fatty-acyl-ACP hydrolase, EC 3.1.2.14
   H2O + Tetradecenoyl-ACP -> H+ + ACP + tetradecenoate  (cytosol)

237. fatty-acid-CoA ligase (tetradecenoate transport via vectoral Co-A coupling), EC 6.2.1.3
   ATP + CoA + H+ + tetradecenoate -> PPi + AMP + Tetradecenoyl-CoA  (cytosol)

238. fatty-acyl-ACP hydrolase, EC 3.1.2.14
   H2O + Hexadecenoyl-ACP -> H+ + ACP + hexadecenoate  (cytosol)

239. fatty-acid-CoA ligase (hexadecenoate transport via vectoral Co-A coupling), EC 6.2.1.3
   ATP + CoA + H+ + hexadecenoate -> PPi + AMP + Hexadecenoyl-CoA  (cytosol)

240. fatty-acid-CoA ligase (decanoate transport via vectoral Co-A coupling), EC 6.2.1.3
   ATP + CoA + H+ + Decanoate -> PPi + AMP + Decanoyl-CoA  (cytosol)

241. fatty-acid-CoA ligase (dodecanoate transport via vectoral Co-A coupling), EC 6.2.1.3
   ATP + CoA + H+ + ddca -> PPi + AMP + Lauroyl-CoA  (cytosol)

242. fatty-acid-CoA ligase (octadecanoate transport via vectoral Co-A coupling), EC 6.2.1.3
   ATP + CoA + H+ + ocdca -> PPi + AMP + strcoa  (cytosol)

243. stearoyl-CoA desaturase (n-C18:0CoA -> n-C18:1CoA), EC 1.14.19.1
   NADPH + O2 + H+ + strcoa -> 2 H2O + NADP + Octadecenoyl-CoA  (cytosol)

244. Oleoyl-CoA desaturase (n-C18:1CoA -> n-C18:2CoA), EC 1.14.19.1
   NADPH + O2 + H+ + Octadecenoyl-CoA -> 2 H2O + NADP + Octadecynoyl-CoA  (cytosol)

245. stearoyl-1-acylglycerol-3-phosphate O-acyltransferase, EC 2.3.1.51
   strcoa + 1-octadecanoyl-sn-glycerol 3-phosphate -> CoA + 1,2-dioctadecanoyl-sn-glycerol 3-phosphate  (cytosol)

246. fatty-acid-CoA ligase (hexanoate transport via vectoral Co-A coupling), EC 6.2.1.3
   ATP + CoA + H+ + Hexanoate -> PPi + AMP + Hexanoyl-CoA  (cytosol)

247. fatty-acid-CoA ligase (octanoate transport via vectoral Co-A coupling), EC 6.2.1.3
   ATP + CoA + H+ + octanoate -> PPi + AMP + Octanoyl-CoA  (cytosol)

248. flavin reductase (NAD), EC 1.5.1.30
   NADH + H+ + Riboflavin -> NAD + Reduced riboflavin  (cytosol)

249. Glycerophosphodiester phosphodiesterase (Glycerophosphoserine), EC 3.1.4.46
   H2O + Glycerophosphoserine -> L-Serine + Glycerol-3-phosphate  (cytosol)

250. Phosphatidylserine syntase (Ecoli), EC 2.7.8.8
   L-Serine + CDP-diacylglycerol -> CMP + phosphatidylserine (Ecoli)  (cytosol)

251. Phosphatidylserine decarboxylase (Ecoli), EC 4.1.1.65
   H+ + phosphatidylserine (Ecoli) -> CO2 + Phosphatidylethanolamine (Ecoli)  (cytosol)

252. Glycerophosphodiester phosphodiesterase (Glycerophosphoglycerol), EC 3.1.4.46
   H2O + Glycerophosphoglycerol -> Glycerol-3-phosphate + Glycerol  (cytosol)

253. Lysyl-tRNA synthetase, EC 6.1.1.6
   ATP + L-Lysine + H+ + tRNA(Lys) -> PPi + AMP + L-Lysine-tRNA (Lys)  (cytosol)

254. murein L,D-carboxypeptidase (murein5px4p) (periplasm), EC 3.4.17.13
   H2O + two disacharide linked murein units, pentapeptide crosslinked tetrapeptide (A2pm->D-ala) (middle of chain) <-> Ala-Ala + two disacharide linked murein units, tripeptide crosslinked tetrapeptide (A2pm->D-ala) (middle of chain)  (cytosol)

255. murein L,D-carboxypeptidase (murein5p5p) (periplasm), EC 3.4.17.13
   H2O + two linked disacharide pentapeptide murein units (uncrosslinked, middle of chain) <-> Ala-Ala + two linked disacharide pentapeptide and tripeptide murein units (uncrosslinked, middle of chain)  (cytosol)

256. 5'-nucleotidase (dIMP), EC 3.1.3.5
   H2O + dIMP -> Phosphate + H+ + Deoxyinosine  (cytosol)

257. Nucleoside triphosphate tripolyhydrolase, EC 3.1.5.1
   H2O + GTP -> H+ + Guanosine + Triphosphate  (cytosol)

258. phosphoadenylyl-sulfate reductase (glutaredoxin), EC 1.8.4.8
   3-phosphoadenylylsulfate + glutaredoxin (reduced) -> Adenosine 3-5-bisphosphate + Sulfite + glutaredoxin (oxidized)  (cytosol)

259. Adenosine 3',5'-bisphosphate 3'(2')-phosphohydrolase, EC 3.1.3.7
   H2O + Adenosine 3-5-bisphosphate -> Phosphate + AMP + H+  (cytosol)

260. Sulfate adenyltransferase, EC 2.7.7.4
   H2O + ATP + GTP + Sulfate -> Phosphate + PPi + GDP + APS  (cytosol)

261. APSPTi, EC 1.8.4.10
   APS + trdrd -> AMP + Sulfite + trdox  (cytosol)

262. L-sorbitol dehydrogenase (L-sorbose-producing), EC 1.1.1.14
   NADH + H+ + L-Sorbose -> NAD + D-Gulitol  (cytosol)

263. 1,4-alpha-glucan branching enzyme, EC 2.4.1.18
   Amylose <-> Glycogen  (cytosol)

264. cpd00155 phosphorylase, EC 2.4.1.1
   Phosphate + H+ + Glycogen <-> Glucose-1-phosphate + glycogen(n-1)  (cytosol)

265. glycogen phosphorylase, EC 2.4.1.1
   Phosphate + H+ + branching glycogen <-> Glucose-1-phosphate + glycogen(n-1)branch  (cytosol)

266. glycogen synthase (ADPGlc), EC 2.4.1.21
   ADPglucose + glycogen(n-1) <-> ADP + Glycogen  (cytosol)

267. 1,4-alpha-glucan branching enzyme (glycogen -> bglycogen), EC 2.4.1.18
   Glycogen <-> branching glycogen  (cytosol)

268. glycogen synthase (UDPGlc), EC 2.4.1.11
   UDP-glucose + glycogen(n-1) <-> UDP + Glycogen  (cytosol)

269. glutamate-5-semialdehyde dehydrogenase, EC 1.2.1.41
   NADH + L-Glutamyl 5-phosphate <-> NAD + Phosphate + L-Glutamate5-semialdehyde  (cytosol)

270. fatty-acid--CoA ligase (n-C26:0), peroxisomal, EC 6.2.1.3
   ATP + CoA + H+ + hexacosanoate -> PPi + AMP + Hexacosanoyl-CoA  (cytosol)

271. fatty-acid--CoA ligase (n-C24:0), peroxisomal, EC 6.2.1.3
   ATP + CoA + H+ + tetracosanoate -> PPi + AMP + Lignoceroyl-CoA  (cytosol)

272. fatty-acyl-ACP hydrolase, EC 3.1.2.14
   H2O + Octadecynoyl-ACP -> H+ + ACP + octadecynoate  (cytosol)

273. fatty-acid--CoA ligase (octadecynoate), EC 6.2.1.3
   ATP + CoA + H+ + octadecynoate -> PPi + AMP + Octadecynoyl-CoA  (cytosol)

274. fatty-acyl-ACP hydrolase, EC 3.1.2.14
   H2O + Octadecenoyl-ACP -> H+ + ACP + octadecenoate  (cytosol)

275. fatty-acid-CoA ligase (octadecenoate transport via vectoral Co-A coupling), EC 6.2.1.3
   ATP + CoA + H+ + octadecenoate -> PPi + AMP + Octadecenoyl-CoA  (cytosol)

276. Palmitoyl-CoA desaturase (n-C16:0CoA -> n-C16:1CoA), EC 1.14.19.1
   NADPH + O2 + H+ + Palmitoyl-CoA -> 2 H2O + NADP + Hexadecenoyl-CoA  (cytosol)

277. Myristicoyl-CoA desaturase (n-C14:0CoA -> n-C14:1CoA), EC 1.14.19.1
   NADPH + O2 + H+ + Myristoyl-CoA -> 2 H2O + NADP + Tetradecenoyl-CoA  (cytosol)

278. mevalonate kinase (ctp), EC 2.7.1.36
   CTP + Mevalonic acid -> CDP + 5-phosphomevalonate  (cytosol)

279. 4-amino-5-hydroxymethyl-2-methylpyrimidine synthetase
   AIR -> Phosphate + Glycolaldehyde + Toxopyrimidine  (cytosol)

280. cytosine 5-methyltransferase, EC 2.1.1.37
   S-Adenosyl-L-methionine + Cytosine -> S-Adenosyl-homocysteine + H+ + 5-Methylcytosine  (cytosol)

281. dihydroxy-acid dehydratase (2,3-dihydroxy-3-methylpentanoate), EC 4.2.1.9
   2,3-Dihydroxy-3-methylvalerate -> H2O + (R)-2-Oxo-3-methylpentanoate  (cytosol)

282. alpha-amylase, EC 3.2.1.1
   Starch <-> Dextrin  (cytosol)

283. alpha-N-arabinofuranosidase, EC 3.2.1.55
   2 H2O + Arabinan <-> 3 L-Arabinose  (cytosol)

284. Salicin 6-phosphate glucohydrolase, EC 3.2.1.86
   H2O + Salicin-6P -> D-glucose-6-phosphate + Saligenin  (cytosol)

285. xylan 1,4-beta-xylosidase, EC 3.2.1.37
   H2O + 1,4-beta-D-Xylan <-> Xylose  (cytosol)

286. fatty-acid--CoA ligase (Iso-C16:1), EC 6.2.1.3
   ATP + CoA + Fatty acid (Iso-C16:1) -> PPi + AMP + Iso-C16:1 CoA  (cytosol)

287. fatty-acid--CoA ligase (anteiso-C17:1), EC 6.2.1.3
   ATP + CoA + Fatty acid (Anteiso-C17:1) -> PPi + AMP + Anteiso-C17:1 CoA  (cytosol)

288. fatty-acid--CoA ligase (Iso-C17:1), EC 6.2.1.3
   ATP + CoA + Fatty acid (Iso-C17:1) -> PPi + AMP + Iso-C17:1 CoA  (cytosol)

289. dCMP deaminase (CMP), EC 3.5.4.12
   H2O + CMP + H+ -> NH3 + UMP  (cytosol)

290. NAD kinase (GTP), EC 2.7.1.23
   NAD + GTP -> NADP + GDP  (cytosol)

291. NAD kinase (dGTP), EC 2.7.1.23
   NAD + dGTP -> NADP + dGDP  (cytosol)

292. rxn90002, EC 2.7.2.3
   H+ + 3-Phosphoglycerate + dGTP <-> 1,3-Bisphospho-D-glycerate + dGDP  (cytosol)

293. rxn90003, EC 2.7.2.3
   H+ + dATP + 3-Phosphoglycerate <-> dADP + 1,3-Bisphospho-D-glycerate  (cytosol)

294. NAD kinase (dTTP), EC 2.7.1.23
   NAD + TTP -> NADP + dTDP  (cytosol)

295. CDP-glycerol:poly(glycerophosphate) glycerophosphotransferase, EC 2.7.8.12
   45 CDPglycerol + N-Acetyl-beta-D-mannosaminyl-1,4-N-acetyl-D- glucosaminyldiphosphoundecaprenol -> 45 CMP + Prenol-45n teichoic acid  (cytosol)

296. palmitoyl-1-acylglycerol-3-phosphate O-acyltransferase, EC 2.3.1.51
   Palmitoyl-CoA + 1-hexadecanoyl-sn-glycerol 3-phosphate -> CoA + 1,2-dihexadecanoyl-sn-glycerol 3-phosphate  (cytosol)

297. myristoyl-1-acylglycerol-3-phosphate O-acyltransferase, EC 2.3.1.51
   Myristoyl-CoA + 1-tetradecanoyl-sn-glycerol 3-phosphate -> CoA + 1,2-ditetradecanoyl-sn-glycerol 3-phosphate  (cytosol)

298. isoheptadecanoyl-phosphatidylserine decarboxylase, EC 4.1.1.65
   CO2 + Diisoheptadecanoylphosphatidylethanolamine -> 2 H+ + Diisoheptadecanoylphosphatidylserine  (cytosol)

299. anteisoheptadecanoyl-phosphatidylserine decarboxylase, EC 4.1.1.65
   CO2 + Dianteisoheptadecanoylphosphatidylethanolamine -> 2 H+ + Dianteisoheptadecanoylphosphatidylserine  (cytosol)

300. isotetradecanoyl-phosphatidylserine decarboxylase, EC 4.1.1.65
   CO2 + Diisotetradecanoylphosphatidylethanolamine -> 2 H+ + Diisotetradecanoylphosphatidylserine  (cytosol)

301. isopentadecanoyl-phosphatidylserine decarboxylase, EC 4.1.1.65
   CO2 + Diisopentadecanoylphosphatidylethanolamine -> 2 H+ + Diisopentadecanoylphosphatidylserine  (cytosol)

302. anteisopentadecanoyl-phosphatidylserine decarboxylase, EC 4.1.1.65
   CO2 + Dianteisopentadecanoylphosphatidylethanolamine -> 2 H+ + Dianteisopentadecanoylphosphatidylserine  (cytosol)

303. isohexadecanoyl-phosphatidylserine decarboxylase, EC 4.1.1.65
   CO2 + Diisohexadecanoylphosphatidylethanolamine -> 2 H+ + Diisohexadecanoylphosphatidylserine  (cytosol)

304. isoheptadecanoyl-Diacylglycerol kinase, EC 2.7.1.107
   ATP + 1,2-Diisoheptadecanoyl-sn-glycerol -> ADP + 1,2-diisoheptadecanoyl-sn-glycerol 3-phosphate  (cytosol)

305. anteisoheptadecanoyl-Diacylglycerol kinase, EC 2.7.1.107
   ATP + 1,2-Dianteisoheptadecanoyl-sn-glycerol -> ADP + 1,2-dianteisoheptadecanoyl-sn-glycerol 3-phosphate  (cytosol)

306. isotetradecanoyl-Diacylglycerol kinase, EC 2.7.1.107
   ATP + 1,2-Diisotetradecanoyl-sn-glycerol -> ADP + 1,2-diisotetradecanoyl-sn-glycerol 3-phosphate  (cytosol)

307. isopentadecanoyl-Diacylglycerol kinase, EC 2.7.1.107
   ATP + 1,2-Diisopentadecanoyl-sn-glycerol -> ADP + 1,2-diisopentadecanoyl-sn-glycerol 3-phosphate  (cytosol)

308. anteisopentadecanoyl-Diacylglycerol kinase, EC 2.7.1.107
   ATP + 1,2-Dianteisopentadecanoyl-sn-glycerol -> ADP + 1,2-dianteisopentadecanoyl-sn-glycerol 3-phosphate  (cytosol)

309. isohexadecanoyl-Diacylglycerol kinase, EC 2.7.1.107
   ATP + 1,2-Diisohexadecanoyl-sn-glycerol -> ADP + 1,2-diisohexadecanoyl-sn-glycerol 3-phosphate  (cytosol)

310. palmitoyl-lipoteichoic acid synthesis (n=24), linked, unsubstituted, EC 2.7.8.12
   24 CDPglycerol + Diglucosyl-1,2 dipalmitoylglycerol -> 24 CMP + Palmitoyllipoteichoic acid (n=24), linked, unsubstituted  (cytosol)

311. myristoyl-lipoteichoic acid synthesis (n=24), linked, unsubstituted, EC 2.7.8.12
   24 CDPglycerol + Diglucosyl-1,2 dimyristoylglycerol -> 24 CMP + Myristoyllipoteichoic acid (n=24), linked, unsubstituted  (cytosol)

312. stearoyl-lipoteichoic acid synthesis (n=24), linked, unsubstituted, EC 2.7.8.12
   24 CDPglycerol + Diglucosyl-1,2 distearoylglycerol -> 24 CMP + Stearoyllipoteichoic acid (n=24), linked, unsubstituted  (cytosol)

313. isoheptadecanoyl-lipoteichoic acid synthesis (n=24), linked, unsubstituted, EC 2.7.8.12
   24 CDPglycerol + Diglucosyl-1,2 diisoheptadecanoylglycerol -> 24 CMP + Isoheptadecanoyllipoteichoic acid (n=24), linked, unsubstituted  (cytosol)

314. anteisoheptadecanoyl-lipoteichoic acid synthesis (n=24), linked, unsubstituted, EC 2.7.8.12
   24 CDPglycerol + Diglucosyl-1,2 dianteisoheptadecanoylglycerol -> 24 CMP + Anteisoheptadecanoyllipoteichoic acid (n=24), linked, unsubstituted  (cytosol)

315. isotetradecanoyl-lipoteichoic acid synthesis (n=24), linked, unsubstituted, EC 2.7.8.12
   24 CDPglycerol + Diglucosyl-1,2 diisotetradecanoylglycerol -> 24 CMP + Isotetradecanoyllipoteichoic acid (n=24), linked, unsubstituted  (cytosol)

316. isopentadecanoyl-lipoteichoic acid synthesis (n=24), linked, unsubstituted, EC 2.7.8.12
   24 CDPglycerol + Diglucosyl-1,2 diisopentadecanoylglycerol -> 24 CMP + Isopentadecanoyllipoteichoic acid (n=24), linked, unsubstituted  (cytosol)

317. anteisopentadecanoyl-lipoteichoic acid synthesis (n=24), linked, unsubstituted, EC 2.7.8.12
   24 CDPglycerol + Diglucosyl-1,2 dianteisopentadecanoylglycerol -> 24 CMP + Anteisopentadecanoyllipoteichoic acid (n=24), linked, unsubstituted  (cytosol)

318. isohexadecanoyl-lipoteichoic acid synthesis (n=24), linked, unsubstituted, EC 2.7.8.12
   24 CDPglycerol + Diglucosyl-1,2 diisohexadecanoylglycerol -> 24 CMP + Isohexadecanoyllipoteichoic acid (n=24), linked, unsubstituted  (cytosol)

319. fatty-acid--CoA ligase (Iso-C14:0), EC 6.2.1.3
   ATP + CoA + H+ + fa1 -> PPi + AMP + Iso-C14:0 CoA  (cytosol)

320. fatty-acid--CoA ligase (anteiso-C15:0), EC 6.2.1.3
   ATP + CoA + H+ + fa4 -> PPi + AMP + Anteiso-C15:0 CoA  (cytosol)

321. fatty-acid--CoA ligase (Iso-C15:0), EC 6.2.1.3
   ATP + CoA + H+ + fa3 -> PPi + AMP + Iso-C15:0 CoA  (cytosol)

322. fatty-acid--CoA ligase (Iso-C16:0), EC 6.2.1.3
   ATP + CoA + H+ + fa6 -> PPi + AMP + Iso-C16:0 CoA  (cytosol)

323. fatty-acid--CoA ligase (anteiso-C17:0), EC 6.2.1.3
   ATP + CoA + H+ + fa12 -> PPi + AMP + Anteiso-C17:0 CoA  (cytosol)

324. fatty-acid--CoA ligase (Iso-C17:0), EC 6.2.1.3
   ATP + CoA + H+ + fa11 -> PPi + AMP + Iso-C17:0 CoA  (cytosol)

325. S-Adenosyl-L-methionine:tRNA (guanine-N1-)-methyltransferase, EC 2.1.1.31
   S-Adenosyl-L-methionine + tRNA guanine -> S-Adenosyl-homocysteine + H+ + tRNA containing N1-methylguanine  (cytosol)

326. S-Adenosyl-L-methionine:tRNA (guanine-N7-)-methyltransferase, EC 2.1.1.33
   S-Adenosyl-L-methionine + tRNA guanine -> S-Adenosyl-homocysteine + tRNA containing N7-methylguanine  (cytosol)

327. S-Adenosyl-L-methionine:tRNA (guanosine-2'-O-)-methyltransferase, EC 2.1.1.34
   S-Adenosyl-L-methionine + tRNA guanine -> S-Adenosyl-homocysteine + H+ + tRNA containing 2'-O-methylguanosine  (cytosol)

328. 4-(phosphonooxy)threonine:NAD oxidoreductase, EC 1.1.1.262
   NAD + 4-(Phosphonooxy)-threonine <-> NADH + CO2 + 3-Amino-2-oxopropyl phosphate  (cytosol)

329. ferrochelatase
   Fe2+ + Protoporphyrin <-> Heme + 2 H+  (cytosol)

330. adenine phosphoribosyltransferase, EC 2.4.2.7
   PPi + AICAR <-> PRPP + C04051  (cytosol)

331. 3-Hydroxybutyryl-CoA-hydratase
   H2O + Crotonyl-CoA <-> 3-Hydroxybutyryl-CoA  (cytosol)

332. 3-Hydroxybutyryl-CoA-reductase
   NAD + 3-Hydroxybutyryl-CoA <-> NADH + H+ + Acetoacetyl-CoA  (cytosol)

333. proline oxidase, EC 1.5.1.2
   L-Proline + Ubiquinone-8 -> H+ + 1-Pyrroline-5-carboxylate + Ubiquinol-8  (cytosol)

334. Spermidine dehydrogenase
   4-Aminobutanal + 1,3-Propanediamine + FADH2 -> H2O + FAD + Spermidine  (cytosol)

335. Peptidoglycan subunit synthesis
   2 Undecaprenyl-diphospho-N-acetylmuramoyl--N-acetylglucosamine-L-ala-D-glu-meso-2-6-diaminopimeloyl-D-ala-D-ala -> 2 H+ + 2 Bactoprenyl diphosphate + two linked disacharide pentapeptide murein units (uncrosslinked, middle of chain)  (cytosol)

336. ATP:N-acetyl-D-hexosamine 1-phosphotransferase, EC 2.7.1.162
   ATP + N-Acetyl-D-hexosamine <-> ADP + N-Acetyl-alpha-D-hexosamine 1-phosphate  (cytosol)

337. [enzyme]-S-sulfanylcysteine:tRNA-uridine sulfurtransferase(ATP-hydrolysing), EC 2.8.1.4
   ATP + tRNA uridine + C15812 <-> PPi + AMP + C15811 + tRNA containing s2U  (cytosol)

338. flavodoxin reductase (NADPH), EC 1.18.1.2
   NADPH + H+ + flavodoxin (oxidized) <-> NADP + flavodoxin (reduced)  (cytosol)

339. ribonucleoside-triphosphate reductase (ATP) (flavodoxin)
   ATP + flavodoxin (reduced) <-> H2O + dATP + flavodoxin (oxidized)  (cytosol)

340. ribonucleoside-triphosphate reductase (CTP) (flavodoxin)
   CTP + flavodoxin (reduced) <-> H2O + dCTP + flavodoxin (oxidized)  (cytosol)